De Novo Triacylglycerol Biosynthesis TG(a-25:0/a-25:0/18:0) (SMP0039235, PW040139)

Organism: Homo sapiens
Category: Metabolic

Steps:
1. NADH + Dihydroxyacetone phosphate + Hydrogen Ion => NAD + Glycerol 3-phosphate; catalyst: Glycerol-3-phosphate dehydrogenase [NAD(+)], cytoplasmic (GPD1)
2. Anteisopentacosanoyl-CoA + Glycerol 3-phosphate => Coenzyme A + LPA(a-25:0/0:0); catalyst: Glycerol-3-phosphate acyltransferase 1, mitochondrial (GPAM)
3. LPA(a-25:0/0:0) + Anteisopentacosanoyl-CoA => Coenzyme A + PA(a-25:0/a-25:0); catalyst: 1-acyl-sn-glycerol-3-phosphate acyltransferase alpha (AGPAT1)
4. Water + PA(a-25:0/a-25:0) => DG(a-25:0/a-25:0/0:0) + Phosphate; catalyst: Phosphatidate phosphatase LPIN1 (LPIN1)
5. DG(a-25:0/a-25:0/0:0) + Stearoyl-CoA => TG(a-25:0/a-25:0/18:0) + Coenzyme A; catalyst: Diacylglycerol O-acyltransferase 1 (DGAT1)

Linked pathways:
Glycolysis via Dihydroxyacetone phosphate

Proteins:
Glycerol-3-phosphate acyltransferase 1, mitochondrial (GPAM, Q9HCL2); Glycerol-3-phosphate dehydrogenase [NAD(+)], cytoplasmic (GPD1, P21695); 1-acyl-sn-glycerol-3-phosphate acyltransferase alpha (AGPAT1, Q99943); Diacylglycerol O-acyltransferase 1 (DGAT1, O75907); Phosphatidate phosphatase LPIN1 (LPIN1, Q14693)

Metabolites:
Anteisopentacosanoyl-CoA; Coenzyme A; DG(a-25:0/a-25:0/0:0); Dihydroxyacetone phosphate; Glycerol 3-phosphate; Hydrogen Ion; LPA(a-25:0/0:0); NAD; NADH; PA(a-25:0/a-25:0); Phosphate; Stearoyl-CoA; TG(a-25:0/a-25:0/18:0); Water

Description:
A triglyceride (TG, triacylglycerol, TAG, or triacylglyceride) is an ester derived from glycerol and three fatty acids. Triglycerides are the main constituents of body fat in humans and other animals, as well as vegetable fat. They are also present in the blood to enable the bidirectional transference of adipose fat and blood glucose from the liver, and are a major component of human skin oils. (Wikipedia) De novo biosynthesis of triglycerides is also known as the phosphatidic acid pathway, and it is mainly associated with the liver and adipose tissue. All membrane-localized enzymes are coloured dark green in the image. First, dihydroxyacetone phosphate (or glycerone phosphate) from glycolysis is used by the cytosolic enzyme glycerol-3-phosphate dehydrogenase [NAD(+)] to synthesize sn-glycerol 3-phosphate. Second, the mitochondrial outer membrane enzyme glycerol-3-phosphate acyltransferase esterifies an acyl-group to the sn-1 position of sn-glycerol 3-phosphate to form 1-acyl-sn-glycerol 3-phosphate (lysophosphatidic acid or LPA). The next three steps are localized to the endoplasmic reticulum membrane. The enzyme 1-acyl-sn-glycerol-3-phosphate acyltransferase converts LPA into phosphatidic acid (1,2-diacyl-sn-glycerol 3-phosphate) by esterifying an acyl-group to the sn-2 position of the glycerol backbone. Next, magnesium-dependent phosphatidate phosphatase catalyzes the conversion of phosphatidic acid into diacylglycerol. Last, the enzyme diacylglycerol O-acyltransferase synthesizes triacylglycerol from diacylglycerol and a fatty acyl-CoA.

References:
PMID 18238778, PMID 21873652, PMID 16214399, PMID 8944226, PMID 24549054, PMID 7772607, PMID 14702039, PMID 17974005